Gut microbiome atlas model msp_0686: Phenylalanine, tyrosine and tryptophan biosynthesis
Organism: [Ruminococcus] sp. CAG:382 (metagenomic species pangenome msp_0686)
12 reactions.
The model file names no subsystems; reactions are grouped by the subsystem or pathway that their identifiers have in BiGG, VMH, KEGG or MetaCyc, so a group may be only a fragment of its pathway.

reaction | equation | compartment | EC | gene rule | PMID
L-Arogenate hydro-lyase (decarboxylating) | H+ + Pretyrosine → H2O + CO2 + L-Phenylalanine | cytosol | 4.2.1.51, 4.2.1.91 | - | -
N-(5-Phospho-D-ribosyl)anthranilate:pyrophosphate | Anthranilate + PRPP → PPi + N-5-phosphoribosyl-anthranilate | cytosol | 2.4.2.18 | - | -
Phosphoenolpyruvate:D-erythrose-4-phosphate | H2O + Phosphoenolpyruvate + D-Erythrose4-phosphate → Phosphate + H+ + DAHP | cytosol | 2.5.1.54, 4.1.2.15 | - | -
2-Dehydro-3-deoxy-D-arabino-heptonate 7-phosphate phosphate-lyase | DAHP → Phosphate + H+ + 5-Dehydroquinate | cytosol | 4.2.3.4, 4.6.1.3 | - | -
3-Dehydroquinate hydro-lyase | 5-Dehydroquinate → H2O + 3-Dehydroshikimate | cytosol | 4.2.1.10 | - | -
Shikimate:NADP+ 5-oxidoreductase | NADP + Shikimate ⇌ NADPH + H+ + 3-Dehydroshikimate | cytosol | 1.1.1.25, 1.1.1.282 | - | -
ATP:shikimate 3-phosphotransferase | ATP + Shikimate → ADP + 3-phosphoshikimate | cytosol | 2.7.1.71 | - | -
Phosphoenolpyruvate:3-phosphoshikimate | Phosphoenolpyruvate + 3-phosphoshikimate ⇌ Phosphate + H+ + 5-O--1-Carboxyvinyl-3-phosphoshikimate | cytosol | 2.5.1.19 | - | -
5-O-(1-Carboxyvinyl)-3-phosphoshikimate phosphate-lyase | 5-O--1-Carboxyvinyl-3-phosphoshikimate → Phosphate + H+ + Chorismate | cytosol | 4.2.3.5 | - | -
Chorismate pyruvatemutase | Chorismate → Prephenate | cytosol | 5.4.99.5 | - | -
Prephenate hydro-lyase (decarboxylating) | H+ + Prephenate → H2O + CO2 + Phenylpyruvate | cytosol | 4.2.1.51, 4.2.1.91 | - | -
Prephenate:NAD+ oxidoreductase(decarboxylating) | NAD + Prephenate → NADH + CO2 + p-hydroxyphenylpyruvate | cytosol | 1.3.1.12, 1.3.1.43, 1.3.1.52 | - | -